mko_add_c0_from_modelseed (xinlia/BuildGEM): Pyruvate metabolism
Organism: Methylomonas koyamae
10 reactions.
The model file names no subsystems; reactions are grouped by the subsystem or pathway that their identifiers have in BiGG, VMH, KEGG or MetaCyc, so a group may be only a fragment of its pathway.

1. phosphate:oxaloacetate carboxy-lyase (adding phosphate;phosphoenolpyruvate-forming) (rxn00251_c0), EC 4.1.1.31
   Phosphate + Oxaloacetate + H+ -> H2O + CO2 + Phosphoenolpyruvate  (cytosol)

2. ATP:pyruvate,phosphate phosphotransferase (rxn00151_c0), EC 2.7.9.1
   ATP + Phosphate + Pyruvate <-> PPi + AMP + Phosphoenolpyruvate + 2 H+  (cytosol)

3. ATP:pyruvate,water phosphotransferase (rxn00147_c0), EC 2.7.9.2
   H2O + ATP + Pyruvate <-> Phosphate + AMP + Phosphoenolpyruvate + 3 H+  (cytosol)

4. (R)-S-Lactoylglutathione methylglyoxal-lyase (isomerizing) (rxn01834_c0), EC 4.4.1.5
   (R)-S-Lactoylglutathione <-> GSH + 2-Oxopropanal  (cytosol)

5. (R)-S-Lactoylglutathione hydrolase (rxn01274_c0), EC 3.1.2.6
   H2O + (R)-S-Lactoylglutathione -> D-Lactate + GSH + H+  (cytosol)

6. (S)-malate:NAD+ oxidoreductase (decarboxylating) (rxn00159_c0), EC 1.1.1.38, 1.1.1.39
   NAD + L-Malate <-> NADH + CO2 + Pyruvate  (cytosol)

7. NTP:pyruvate O2-phosphotransferase (rxn01667_c0), EC 2.7.1.40
   Pyruvate + NTP -> Phosphoenolpyruvate + H+ + NDP  (cytosol)

8. Acetyl phosphate phosphohydrolase (rxn00227_c0), EC 3.6.1.7
   H2O + Acetylphosphate -> Phosphate + Acetate + H+  (cytosol)

9. ATP:acetate adenylyltransferase (rxn00226_c0), EC 6.2.1.1
   ATP + Acetate <-> PPi + Acetyl adenylate  (cytosol)

10. acetyl adenylate:CoA acetyltransferase (rxn00176_c0), EC 6.2.1.1
   Acetyl adenylate + CoA <-> AMP + Acetyl-CoA + H+  (cytosol)